Model Exported from COBRA Toolbox (hongzhonglu/yeast_GEM_multi_omics_analysis): Glycerolipid metabolism
Organism: Saccharomyces cerevisiae S288C
165 reactions and 26 genes.

- D-glyceraldehyde + H+ + NADPH => glycerol + NADP(+) in the cytoplasm. alcohol dehydrogenase (glycerol, NADP), encoded by YPR1 [YDR368W] or GRE3 [YHR104W].
- glycerol + NADP(+) => glycerone + H+ + NADPH in the cytoplasm. glycerol dehydrogenase (NADP-dependent), encoded by GCY1 [YOR120W].
- ATP + glycerone => ADP + dihydroxyacetone phosphate + H+ in the cytoplasm. dihydroxyacetone kinase, encoded by DAK2 [YFL053W] or DAK1 [YML070W].
- glycerol 3-phosphate + H2O => glycerol + phosphate in the cytoplasm. glycerol-3-phosphatase, encoded by GPP2 [YER062C] or GPP1 [YIL053W].
- 2 H+ + palmitoyl-CoA + glycerol 3-phosphate => CoA + 1-acyl-sn-glycerol 3-phosphate (16:0) in the cytoplasm. glycerol-3-phosphate acyltransferase (16:0), ER membrane, encoded by SCT1 [YBL011W] or GPT2 [YKR067W]. model.S(1281,1000) curated (PR #222)
- palmitoleoyl-CoA(4-) + 1-acyl-sn-glycerol 3-phosphate (16:0) => CoA + phosphatidate (1-16:0, 2-16:1) in the cytoplasm. 1-acyl-sn-glycerol-3-phosphate acyltransferase (1-16:0, 2-16:1), ER membrane, encoded by ALE1 [YOR175C].
- oleoyl-CoA + 1-acyl-sn-glycerol 3-phosphate (16:0) => CoA + phosphatidate (1-16:0, 2-18:1) in the cytoplasm. 1-acyl-sn-glycerol-3-phosphate acyltransferase (1-16:0, 2-18:1), ER membrane, encoded by SLC1 [YDL052C] or ALE1 [YOR175C].
- 2 H+ + palmitoleoyl-CoA(4-) + glycerol 3-phosphate => CoA + 1-acyl-sn-glycerol 3-phosphate (16:1) in the cytoplasm. glycerol-3-phosphate acyltransferase (16:1), ER membrane, encoded by SCT1 [YBL011W] or GPT2 [YKR067W]. model.S(1281,1001) curated (PR #222)
- palmitoleoyl-CoA(4-) + 1-acyl-sn-glycerol 3-phosphate (16:1) => CoA + phosphatidate (1-16:1, 2-16:1) in the cytoplasm. 1-acyl-sn-glycerol-3-phosphate acyltransferase (1-16:1, 2-16:1), ER membrane, encoded by ALE1 [YOR175C].
- H2O + phosphatidate (1-16:1, 2-16:1) => 2 H+ + phosphate + diglyceride (1-16:1, 2-16:1) in the cytoplasm. PA phosphatase (1-16:1, 2-16:1), ER membrane, encoded by PAH1 [YMR165C]. model.S(1281,1038) curated (PR #222)
- palmitoyl-CoA + diglyceride (1-16:1, 2-16:1) => CoA + triglyceride (1-16:1, 2-16:1, 3-16:0) in the cytoplasm. diacylglycerol acyltransferase (1-16:1, 2-16:1, 3-16:0), ER membrane, encoded by ARE1 [YCR048W] or ARE2 [YNR019W] or DGA1 [YOR245C].
- palmitoleoyl-CoA(4-) + diglyceride (1-16:1, 2-16:1) => CoA + triglyceride (1-16:1, 2-16:1, 3-16:1) in the cytoplasm. diacylglycerol acyltransferase (1-16:1, 2-16:1, 3-16:1), ER membrane, encoded by ARE1 [YCR048W] or ARE2 [YNR019W] or DGA1 [YOR245C].
- stearoyl-CoA + diglyceride (1-16:1, 2-16:1) => CoA + triglyceride (1-16:1, 2-16:1, 3-18:0) in the cytoplasm. diacylglycerol acyltransferase (1-16:1, 2-16:1, 3-18:0), ER membrane, encoded by ARE1 [YCR048W] or ARE2 [YNR019W] or DGA1 [YOR245C].
- oleoyl-CoA + diglyceride (1-16:1, 2-16:1) => CoA + triglyceride (1-16:1, 2-16:1, 3-18:1) in the cytoplasm. diacylglycerol acyltransferase (1-16:1, 2-16:1, 3-18:1), ER membrane, encoded by ARE1 [YCR048W] or ARE2 [YNR019W] or DGA1 [YOR245C].
- oleoyl-CoA + 1-acyl-sn-glycerol 3-phosphate (16:1) => CoA + phosphatidate (1-16:1, 2-18:1) in the cytoplasm. 1-acyl-sn-glycerol-3-phosphate acyltransferase (1-16:1, 2-18:1), ER membrane, encoded by SLC1 [YDL052C] or ALE1 [YOR175C].
- 2 H+ + stearoyl-CoA + glycerol 3-phosphate => CoA + 1-acyl-sn-glycerol 3-phosphate (18:0) in the cytoplasm. glycerol-3-phosphate acyltransferase (18:0), ER membrane, encoded by GPT2 [YKR067W]. model.S(1281,1002) curated (PR #222)
- palmitoleoyl-CoA(4-) + 1-acyl-sn-glycerol 3-phosphate (18:0) => CoA + phosphatidate (1-18:0, 2-16:1) in the cytoplasm. 1-acyl-sn-glycerol-3-phosphate acyltransferase (1-18:0, 2-16:1), ER membrane, encoded by ALE1 [YOR175C].
- oleoyl-CoA + 1-acyl-sn-glycerol 3-phosphate (18:0) => CoA + phosphatidate (1-18:0, 2-18:1) in the cytoplasm. 1-acyl-sn-glycerol-3-phosphate acyltransferase (1-18:0, 2-18:1), ER membrane, encoded by SLC1 [YDL052C] or ALE1 [YOR175C].
- 2 H+ + palmitoyl-CoA + dihydroxyacetone phosphate => CoA + acylglycerone phosphate (16:0) in the cytoplasm. dihydroxyacetone phosphate acyltransferase (16:0), ER membrane, encoded by SCT1 [YBL011W] or GPT2 [YKR067W]. model.S(1281,1004) curated (PR #222)
- 2 H+ + palmitoleoyl-CoA(4-) + dihydroxyacetone phosphate => CoA + acylglycerone phosphate (16:1) in the cytoplasm. dihydroxyacetone phosphate acyltransferase (16:1), ER membrane, encoded by SCT1 [YBL011W] or GPT2 [YKR067W]. model.S(1281,1005) curated (PR #222)
- oleoyl-CoA + 1-acyl-sn-glycerol 3-phosphate (18:1) => CoA + phosphatidate (1-18:1, 2-18:1) in the cytoplasm. 1-acyl-sn-glycerol-3-phosphate acyltransferase (1-18:1, 2-18:1), ER membrane, encoded by SLC1 [YDL052C] or ALE1 [YOR175C].
- oleoyl-CoA + 1-acyl-sn-glycerol 3-phosphate (16:0) => CoA + phosphatidate (1-16:0, 2-18:1) in the cytoplasm. 1-acyl-sn-glycerol-3-phosphate acyltransferase (1-16:0, 2-18:1), lipid particle, encoded by SLC1 [YDL052C] or TGL4 [YKR089C] or TGL5 [YOR081C].
- oleoyl-CoA + 1-acyl-sn-glycerol 3-phosphate (16:1) => CoA + phosphatidate (1-16:1, 2-18:1) in the cytoplasm. 1-acyl-sn-glycerol-3-phosphate acyltransferase (1-16:1, 2-18:1), lipid particle, encoded by SLC1 [YDL052C] or TGL4 [YKR089C] or TGL5 [YOR081C].
- oleoyl-CoA + 1-acyl-sn-glycerol 3-phosphate (18:0) => CoA + phosphatidate (1-18:0, 2-18:1) in the cytoplasm. 1-acyl-sn-glycerol-3-phosphate acyltransferase (1-18:0, 2-18:1), lipid particle, encoded by SLC1 [YDL052C] or TGL4 [YKR089C] or TGL5 [YOR081C].
- oleoyl-CoA + 1-acyl-sn-glycerol 3-phosphate (18:1) => CoA + phosphatidate (1-18:1, 2-18:1) in the cytoplasm. 1-acyl-sn-glycerol-3-phosphate acyltransferase (1-18:1, 2-18:1), lipid particle, encoded by SLC1 [YDL052C] or TGL4 [YKR089C] or TGL5 [YOR081C].
- palmitoyl-CoA + diglyceride (1-16:0, 2-16:1) => CoA + triglyceride (1-16:0, 2-16:1, 3-16:0) in the cytoplasm. diacylglycerol acyltransferase (1-16:0, 2-16:1, 3-16:0), ER membrane, encoded by ARE1 [YCR048W] or ARE2 [YNR019W] or DGA1 [YOR245C].
- palmitoyl-CoA + diglyceride (1-16:0, 2-18:1) => CoA + triglyceride (1-16:0, 2-18:1, 3-16:0) in the cytoplasm. diacylglycerol acyltransferase (1-16:0, 2-18:1, 3-16:0), ER membrane, encoded by ARE1 [YCR048W] or ARE2 [YNR019W] or DGA1 [YOR245C].
- palmitoyl-CoA + diglyceride (1-16:1, 2-18:1) => CoA + triglyceride (1-16:1, 2-18:1, 3-16:0) in the cytoplasm. diacylglycerol acyltransferase (1-16:1, 2-18:1, 3-16:0), ER membrane, encoded by ARE1 [YCR048W] or ARE2 [YNR019W] or DGA1 [YOR245C].
- palmitoyl-CoA + diglyceride (1-18:0, 2-16:1) => CoA + triglyceride (1-18:0, 2-16:1, 3-16:0) in the cytoplasm. diacylglycerol acyltransferase (1-18:0, 2-16:1, 3-16:0), ER membrane, encoded by ARE1 [YCR048W] or ARE2 [YNR019W] or DGA1 [YOR245C].
- palmitoyl-CoA + diglyceride (1-18:0, 2-18:1) => CoA + triglyceride (1-18:0, 2-18:1, 3-16:0) in the cytoplasm. diacylglycerol acyltransferase (1-18:0, 2-18:1, 3-16:0), ER membrane, encoded by ARE1 [YCR048W] or ARE2 [YNR019W] or DGA1 [YOR245C].
- palmitoyl-CoA + diglyceride (1-18:1, 2-16:1) => CoA + triglyceride (1-18:1, 2-16:1, 3-16:0) in the cytoplasm. diacylglycerol acyltransferase (1-18:1, 2-16:1, 3-16:0), ER membrane, encoded by ARE1 [YCR048W] or ARE2 [YNR019W] or DGA1 [YOR245C].
- palmitoyl-CoA + diglyceride (1-18:1, 2-18:1) => CoA + triglyceride (1-18:1, 2-18:1, 3-16:0) in the cytoplasm. diacylglycerol acyltransferase (1-18:1, 2-18:1, 3-16:0), ER membrane, encoded by ARE1 [YCR048W] or ARE2 [YNR019W] or DGA1 [YOR245C].
- palmitoleoyl-CoA(4-) + diglyceride (1-16:0, 2-16:1) => CoA + triglyceride (1-16:0, 2-16:1, 3-16:1) in the cytoplasm. diacylglycerol acyltransferase (1-16:0, 2-16:1, 3-16:1), ER membrane, encoded by ARE1 [YCR048W] or ARE2 [YNR019W] or DGA1 [YOR245C].
- palmitoleoyl-CoA(4-) + diglyceride (1-16:0, 2-18:1) => CoA + triglyceride (1-16:0, 2-18:1, 3-16:1) in the cytoplasm. diacylglycerol acyltransferase (1-16:0, 2-18:1, 3-16:1), ER membrane, encoded by ARE1 [YCR048W] or ARE2 [YNR019W] or DGA1 [YOR245C].
- palmitoleoyl-CoA(4-) + diglyceride (1-16:1, 2-18:1) => CoA + triglyceride (1-16:1, 2-18:1, 3-16:1) in the cytoplasm. diacylglycerol acyltransferase (1-16:1, 2-18:1, 3-16:1), ER membrane, encoded by ARE1 [YCR048W] or ARE2 [YNR019W] or DGA1 [YOR245C].
- palmitoleoyl-CoA(4-) + diglyceride (1-18:0, 2-16:1) => CoA + triglyceride (1-18:0, 2-16:1, 3-16:1) in the cytoplasm. diacylglycerol acyltransferase (1-18:0, 2-16:1, 3-16:1), ER membrane, encoded by ARE1 [YCR048W] or ARE2 [YNR019W] or DGA1 [YOR245C].
- palmitoleoyl-CoA(4-) + diglyceride (1-18:0, 2-18:1) => CoA + triglyceride (1-18:0, 2-18:1, 3-16:1) in the cytoplasm. diacylglycerol acyltransferase (1-18:0, 2-18:1, 3-16:1), ER membrane, encoded by ARE1 [YCR048W] or ARE2 [YNR019W] or DGA1 [YOR245C].
- palmitoleoyl-CoA(4-) + diglyceride (1-18:1, 2-16:1) => CoA + triglyceride (1-18:1, 2-16:1, 3-16:1) in the cytoplasm. diacylglycerol acyltransferase (1-18:1, 2-16:1, 3-16:1), ER membrane, encoded by ARE1 [YCR048W] or ARE2 [YNR019W] or DGA1 [YOR245C].
- palmitoleoyl-CoA(4-) + diglyceride (1-18:1, 2-18:1) => CoA + triglyceride (1-18:1, 2-18:1, 3-16:1) in the cytoplasm. diacylglycerol acyltransferase (1-18:1, 2-18:1, 3-16:1), ER membrane, encoded by ARE1 [YCR048W] or ARE2 [YNR019W] or DGA1 [YOR245C].
- stearoyl-CoA + diglyceride (1-16:0, 2-16:1) => CoA + triglyceride (1-16:0, 2-16:1, 3-18:0) in the cytoplasm. diacylglycerol acyltransferase (1-16:0, 2-16:1, 3-18:0), ER membrane, encoded by ARE1 [YCR048W] or ARE2 [YNR019W] or DGA1 [YOR245C].
- stearoyl-CoA + diglyceride (1-16:0, 2-18:1) => CoA + triglyceride (1-16:0, 2-18:1, 3-18:0) in the cytoplasm. diacylglycerol acyltransferase (1-16:0, 2-18:1, 3-18:0), ER membrane, encoded by ARE1 [YCR048W] or ARE2 [YNR019W] or DGA1 [YOR245C].
- stearoyl-CoA + diglyceride (1-16:1, 2-18:1) => CoA + triglyceride (1-16:1, 2-18:1, 3-18:0) in the cytoplasm. diacylglycerol acyltransferase (1-16:1, 2-18:1, 3-18:0), ER membrane, encoded by ARE1 [YCR048W] or ARE2 [YNR019W] or DGA1 [YOR245C].
- stearoyl-CoA + diglyceride (1-18:0, 2-16:1) => CoA + triglyceride (1-18:0, 2-16:1, 3-18:0) in the cytoplasm. diacylglycerol acyltransferase (1-18:0, 2-16:1, 3-18:0), ER membrane, encoded by ARE1 [YCR048W] or ARE2 [YNR019W] or DGA1 [YOR245C].
- stearoyl-CoA + diglyceride (1-18:0, 2-18:1) => CoA + triglyceride (1-18:0, 2-18:1, 3-18:0) in the cytoplasm. diacylglycerol acyltransferase (1-18:0, 2-18:1, 3-18:0), ER membrane, encoded by ARE1 [YCR048W] or ARE2 [YNR019W] or DGA1 [YOR245C].
- stearoyl-CoA + diglyceride (1-18:1, 2-16:1) => CoA + triglyceride (1-18:1, 2-16:1, 3-18:0) in the cytoplasm. diacylglycerol acyltransferase (1-18:1, 2-16:1, 3-18:0), ER membrane, encoded by ARE1 [YCR048W] or ARE2 [YNR019W] or DGA1 [YOR245C].
- stearoyl-CoA + diglyceride (1-18:1, 2-18:1) => CoA + triglyceride (1-18:1, 2-18:1, 3-18:0) in the cytoplasm. diacylglycerol acyltransferase (1-18:1, 2-18:1, 3-18:0), ER membrane, encoded by ARE1 [YCR048W] or ARE2 [YNR019W] or DGA1 [YOR245C].
- oleoyl-CoA + diglyceride (1-16:0, 2-16:1) => CoA + triglyceride (1-16:0, 2-16:1, 3-18:1) in the cytoplasm. diacylglycerol acyltransferase (1-16:0, 2-16:1, 3-18:1), ER membrane, encoded by ARE1 [YCR048W] or ARE2 [YNR019W] or DGA1 [YOR245C].
- oleoyl-CoA + diglyceride (1-16:0, 2-18:1) => CoA + triglyceride (1-16:0, 2-18:1, 3-18:1) in the cytoplasm. diacylglycerol acyltransferase (1-16:0, 2-18:1, 3-18:1), ER membrane, encoded by ARE1 [YCR048W] or ARE2 [YNR019W] or DGA1 [YOR245C].
- oleoyl-CoA + diglyceride (1-16:1, 2-18:1) => CoA + triglyceride (1-16:1, 2-18:1, 3-18:1) in the cytoplasm. diacylglycerol acyltransferase (1-16:1, 2-18:1, 3-18:1), ER membrane, encoded by ARE1 [YCR048W] or ARE2 [YNR019W] or DGA1 [YOR245C].
- oleoyl-CoA + diglyceride (1-18:0, 2-16:1) => CoA + triglyceride (1-18:0, 2-16:1, 3-18:1) in the cytoplasm. diacylglycerol acyltransferase (1-18:0, 2-16:1, 3-18:1), ER membrane, encoded by ARE1 [YCR048W] or ARE2 [YNR019W] or DGA1 [YOR245C].
- oleoyl-CoA + diglyceride (1-18:0, 2-18:1) => CoA + triglyceride (1-18:0, 2-18:1, 3-18:1) in the cytoplasm. diacylglycerol acyltransferase (1-18:0, 2-18:1, 3-18:1), ER membrane, encoded by ARE1 [YCR048W] or ARE2 [YNR019W] or DGA1 [YOR245C].
- oleoyl-CoA + diglyceride (1-18:1, 2-16:1) => CoA + triglyceride (1-18:1, 2-16:1, 3-18:1) in the cytoplasm. diacylglycerol acyltransferase (1-18:1, 2-16:1, 3-18:1), ER membrane, encoded by ARE1 [YCR048W] or ARE2 [YNR019W] or DGA1 [YOR245C].
- oleoyl-CoA + diglyceride (1-18:1, 2-18:1) => CoA + triglyceride (1-18:1, 2-18:1, 3-18:1) in the cytoplasm. diacylglycerol acyltransferase (1-18:1, 2-18:1, 3-18:1), ER membrane, encoded by ARE1 [YCR048W] or ARE2 [YNR019W] or DGA1 [YOR245C].
- H2O + 1-acyl-sn-glycerol 3-phosphate (16:0) => 2 H+ + phosphate + 1-monoglyceride (16:0) in the cytoplasm. lysoPA phosphatase (16:0), cytoplasm, encoded by PHM8 [YER037W]. model.S(601,1914) curated (PR #222)
- H2O + 1-acyl-sn-glycerol 3-phosphate (16:1) => 2 H+ + phosphate + 1-monoglyceride (16:1) in the cytoplasm. lysoPA phosphatase (16:1), cytoplasm, encoded by PHM8 [YER037W]. model.S(601,1915) curated (PR #222)
- H2O + 1-acyl-sn-glycerol 3-phosphate (18:0) => 2 H+ + phosphate + 1-monoglyceride (18:0) in the cytoplasm. lysoPA phosphatase (18:0), cytoplasm, encoded by PHM8 [YER037W]. model.S(601,1916) curated (PR #222)
- H2O + 1-acyl-sn-glycerol 3-phosphate (18:1) => 2 H+ + phosphate + 1-monoglyceride (18:1) in the cytoplasm. lysoPA phosphatase (18:1), cytoplasm, encoded by PHM8 [YER037W]. model.S(601,1917) curated (PR #222)
- H2O + 1-acyl-sn-glycerol 3-phosphate (16:0) => phosphate + 2 H+ + 1-monoglyceride (16:0) in the cytoplasm. lysoPA phosphatase (16:0), vacuolar membrane, encoded by DPP1 [YDR284C]. model.S(1658,1918) curated (PR #222)
- H2O + 1-acyl-sn-glycerol 3-phosphate (16:1) => phosphate + 2 H+ + 1-monoglyceride (16:1) in the cytoplasm. lysoPA phosphatase (16:1), vacuolar membrane, encoded by DPP1 [YDR284C]. model.S(1658,1919) curated (PR #222)
- H2O + 1-acyl-sn-glycerol 3-phosphate (18:0) => phosphate + 2 H+ + 1-monoglyceride (18:0) in the cytoplasm. lysoPA phosphatase (18:0), vacuolar membrane, encoded by DPP1 [YDR284C]. model.S(1658,1920) curated (PR #222)
- H2O + 1-acyl-sn-glycerol 3-phosphate (18:1) => phosphate + 2 H+ + 1-monoglyceride (18:1) in the cytoplasm. lysoPA phosphatase (18:1), vacuolar membrane, encoded by DPP1 [YDR284C]. model.S(1658,1921) curated (PR #222)
- H2O + 1-monoglyceride (16:0) => H+ + palmitate + glycerol in the cytoplasm. MAG lipase (1-16:0), lipid particle, encoded by YJU3 [YKL094W].
- H2O + 1-monoglyceride (16:1) => H+ + palmitoleate + glycerol in the cytoplasm. MAG lipase (1-16:1), lipid particle, encoded by YJU3 [YKL094W].
- H2O + 1-monoglyceride (18:0) => H+ + stearate + glycerol in the cytoplasm. MAG lipase (1-18:0), lipid particle, encoded by YJU3 [YKL094W].
- H2O + 1-monoglyceride (18:1) => H+ + oleate + glycerol in the cytoplasm. MAG lipase (1-18:1), lipid particle, encoded by YJU3 [YKL094W].
- phosphatidate (1-16:0, 2-16:1) + H+ + ATP <=> ADP + 1,2-diacylglycerol 3-diphosphate (1-16:0, 2-16:1) in the cytoplasm. PA kinase (1-16:0, 2-16:1), Golgi membrane, no gene assigned. model.S(1640,2934) curated (PR #222)
- phosphatidate (1-16:1, 2-16:1) + H+ + ATP <=> ADP + 1,2-diacylglycerol 3-diphosphate (1-16:1, 2-16:1) in the cytoplasm. PA kinase (1-16:1, 2-16:1), Golgi membrane, no gene assigned. model.S(1640,2935) curated (PR #222)
- phosphatidate (1-18:0, 2-16:1) + H+ + ATP <=> ADP + 1,2-diacylglycerol 3-diphosphate (1-18:0, 2-16:1) in the cytoplasm. PA kinase (1-18:0, 2-16:1), Golgi membrane, no gene assigned. model.S(1640,2936) curated (PR #222)
- phosphatidate (1-18:1, 2-16:1) + H+ + ATP <=> ADP + 1,2-diacylglycerol 3-diphosphate (1-18:1, 2-16:1) in the cytoplasm. PA kinase (1-18:1, 2-16:1), Golgi membrane, no gene assigned. model.S(1640,2937) curated (PR #222)
- phosphatidate (1-16:0, 2-18:1) + H+ + ATP <=> ADP + 1,2-diacylglycerol 3-diphosphate (1-16:0, 2-18:1) in the cytoplasm. PA kinase (1-16:0, 2-18:1), Golgi membrane, no gene assigned. model.S(1640,2938) curated (PR #222)
- phosphatidate (1-16:1, 2-18:1) + H+ + ATP <=> ADP + 1,2-diacylglycerol 3-diphosphate (1-16:1, 2-18:1) in the cytoplasm. PA kinase (1-16:1, 2-18:1), Golgi membrane, no gene assigned. model.S(1640,2939) curated (PR #222)
- phosphatidate (1-18:0, 2-18:1) + H+ + ATP <=> ADP + 1,2-diacylglycerol 3-diphosphate (1-18:0, 2-18:1) in the cytoplasm. PA kinase (1-18:0, 2-18:1), Golgi membrane, no gene assigned. model.S(1640,2940) curated (PR #222)
- phosphatidate (1-18:1, 2-18:1) + H+ + ATP <=> ADP + 1,2-diacylglycerol 3-diphosphate (1-18:1, 2-18:1) in the cytoplasm. PA kinase (1-18:1, 2-18:1), Golgi membrane, no gene assigned. model.S(1640,2941) curated (PR #222)
- Acyl-CoA + 1-acyl-sn-glycerol 3-phosphate <=> CoA + 1,2-diacyl-sn-glycerol 3-phosphate in the cytoplasm. acyl-CoA:sn-glycerol-3-phosphate 1-O-acyltransferase, encoded by ICT1 [YLR099C] or LOA1 [YPR139C]. added after new annotation (PR #142)
- D-glyceraldehyde + H2O + NAD <=> 2 H+ + NADH + D-Glycerate in the cytoplasm. D-Glyceraldehyde:NAD+ oxidoreductase, encoded by HFD1 [YMR110C]. added after new annotation (PR #142)
- H2O + glycerol 2-phosphate(2-) => glycerol + phosphate in the cytoplasm. Glycerol-2-phosphate phosphohydrolase, no gene assigned.
- H2O + glycerol 1-phosphate => glycerol + phosphate in the cytoplasm. glycerol-1-phosphate phosphohydrolase, encoded by GPP1 [YIL053W] or GPP2 [YER062C]. added after the Biolog update (PR #149); glycerol 1-phosphate_P Source
- phosphatidate (1-16:0, 2-16:1) + H2O => phosphate + diglyceride (1-16:0, 2-16:1) + 2 H+ in the cytoplasm. PA phosphatase (1-16:0, 2-16:1), vacuolar membrane, encoded by DPP1 [YDR284C]. model.S(1658,1044) curated (PR #222)
- H2O + phosphatidate (1-16:0, 2-18:1) => phosphate + diglyceride (1-16:0, 2-18:1) + 2 H+ in the cytoplasm. PA phosphatase (1-16:0, 2-18:1), vacuolar membrane, encoded by DPP1 [YDR284C]. model.S(1658,1045) curated (PR #222)
- H2O + phosphatidate (1-16:1, 2-16:1) => phosphate + diglyceride (1-16:1, 2-16:1) + 2 H+ in the cytoplasm. PA phosphatase (1-16:1, 2-16:1), vacuolar membrane, encoded by DPP1 [YDR284C]. model.S(1658,1046) curated (PR #222)
- H2O + phosphatidate (1-16:1, 2-18:1) => phosphate + diglyceride (1-16:1, 2-18:1) + 2 H+ in the cytoplasm. PA phosphatase (1-16:1, 2-18:1), vacuolar membrane, encoded by DPP1 [YDR284C]. model.S(1658,1047) curated (PR #222)
- H2O + phosphatidate (1-18:0, 2-16:1) => phosphate + diglyceride (1-18:0, 2-16:1) + 2 H+ in the cytoplasm. PA phosphatase (1-18:0, 2-16:1), vacuolar membrane, encoded by DPP1 [YDR284C]. model.S(1658,1048) curated (PR #222)
- H2O + phosphatidate (1-18:0, 2-18:1) => phosphate + diglyceride (1-18:0, 2-18:1) + 2 H+ in the cytoplasm. PA phosphatase (1-18:0, 2-18:1), vacuolar membrane, encoded by DPP1 [YDR284C]. model.S(1658,1049) curated (PR #222)
- H2O + phosphatidate (1-18:1, 2-16:1) => phosphate + diglyceride (1-18:1, 2-16:1) + 2 H+ in the cytoplasm. PA phosphatase (1-18:1, 2-16:1), vacuolar membrane, encoded by DPP1 [YDR284C]. model.S(1658,1050) curated (PR #222)
- H2O + phosphatidate (1-18:1, 2-18:1) => phosphate + diglyceride (1-18:1, 2-18:1) + 2 H+ in the cytoplasm. PA phosphatase (1-18:1, 2-18:1), vacuolar membrane, encoded by DPP1 [YDR284C]. model.S(1658,1051) curated (PR #222)
- palmitoyl-CoA + diglyceride (1-16:0, 2-16:1) => CoA + triglyceride (1-16:0, 2-16:1, 3-16:0) in the cytoplasm. diacylglycerol acyltransferase (1-16:0, 2-16:1, 3-16:0), lipid particle, encoded by DGA1 [YOR245C].
- triglyceride (1-16:0, 2-16:1, 3-16:0) + H2O => H+ + palmitate + diglyceride (1-16:0, 2-16:1) in the cytoplasm. TAG lipase (1-16:0, 2-16:1, 3-16:0), lipid particle, encoded by LDH1 [YBR204C] or TGL4 [YKR089C] or TGL3 [YMR313C] or TGL5 [YOR081C] or ATG15 [YCR068W].
- palmitoleoyl-CoA(4-) + diglyceride (1-16:0, 2-16:1) => CoA + triglyceride (1-16:0, 2-16:1, 3-16:1) in the cytoplasm. diacylglycerol acyltransferase (1-16:0, 2-16:1, 3-16:1), lipid particle, encoded by DGA1 [YOR245C].
- triglyceride (1-16:0, 2-16:1, 3-16:1) + H2O => H+ + palmitoleate + diglyceride (1-16:0, 2-16:1) in the cytoplasm. TAG lipase (1-16:0, 2-16:1, 3-16:1), lipid particle, encoded by LDH1 [YBR204C] or TGL4 [YKR089C] or TGL3 [YMR313C] or TGL5 [YOR081C].
- stearoyl-CoA + diglyceride (1-16:0, 2-16:1) => CoA + triglyceride (1-16:0, 2-16:1, 3-18:0) in the cytoplasm. diacylglycerol acyltransferase (1-16:0, 2-16:1, 3-18:0), lipid particle, encoded by DGA1 [YOR245C].
- triglyceride (1-16:0, 2-16:1, 3-18:0) + H2O => H+ + stearate + diglyceride (1-16:0, 2-16:1) in the cytoplasm. TAG lipase (1-16:0, 2-16:1, 3-18:0), lipid particle, encoded by LDH1 [YBR204C] or TGL4 [YKR089C] or TGL3 [YMR313C] or TGL5 [YOR081C].
- oleoyl-CoA + diglyceride (1-16:0, 2-16:1) => CoA + triglyceride (1-16:0, 2-16:1, 3-18:1) in the cytoplasm. diacylglycerol acyltransferase (1-16:0, 2-16:1, 3-18:1), lipid particle, encoded by DGA1 [YOR245C].
- triglyceride (1-16:0, 2-16:1, 3-18:1) + H2O => H+ + oleate + diglyceride (1-16:0, 2-16:1) in the cytoplasm. TAG lipase (1-16:0, 2-16:1, 3-18:1), lipid particle, encoded by LDH1 [YBR204C] or TGL4 [YKR089C] or TGL3 [YMR313C] or TGL5 [YOR081C].
- palmitoyl-CoA + diglyceride (1-16:0, 2-18:1) => CoA + triglyceride (1-16:0, 2-18:1, 3-16:0) in the cytoplasm. diacylglycerol acyltransferase (1-16:0, 2-18:1, 3-16:0), lipid particle, encoded by DGA1 [YOR245C].
- triglyceride (1-16:0, 2-18:1, 3-16:0) + H2O => H+ + palmitate + diglyceride (1-16:0, 2-18:1) in the cytoplasm. TAG lipase (1-16:0, 2-18:1, 3-16:0), lipid particle, encoded by LDH1 [YBR204C] or TGL4 [YKR089C] or TGL3 [YMR313C] or TGL5 [YOR081C].
- palmitoleoyl-CoA(4-) + diglyceride (1-16:0, 2-18:1) => CoA + triglyceride (1-16:0, 2-18:1, 3-16:1) in the cytoplasm. diacylglycerol acyltransferase (1-16:0, 2-18:1, 3-16:1), lipid particle, encoded by DGA1 [YOR245C].
- triglyceride (1-16:0, 2-18:1, 3-16:1) + H2O => H+ + palmitoleate + diglyceride (1-16:0, 2-18:1) in the cytoplasm. TAG lipase (1-16:0, 2-18:1, 3-16:1), lipid particle, encoded by LDH1 [YBR204C] or TGL4 [YKR089C] or TGL3 [YMR313C] or TGL5 [YOR081C].
- stearoyl-CoA + diglyceride (1-16:0, 2-18:1) => CoA + triglyceride (1-16:0, 2-18:1, 3-18:0) in the cytoplasm. diacylglycerol acyltransferase (1-16:0, 2-18:1, 3-18:0), lipid particle, encoded by DGA1 [YOR245C].
- triglyceride (1-16:0, 2-18:1, 3-18:0) + H2O => H+ + stearate + diglyceride (1-16:0, 2-18:1) in the cytoplasm. TAG lipase (1-16:0, 2-18:1, 3-18:0), lipid particle, encoded by LDH1 [YBR204C] or TGL4 [YKR089C] or TGL3 [YMR313C] or TGL5 [YOR081C].
- oleoyl-CoA + diglyceride (1-16:0, 2-18:1) => CoA + triglyceride (1-16:0, 2-18:1, 3-18:1) in the cytoplasm. diacylglycerol acyltransferase (1-16:0, 2-18:1, 3-18:1), lipid particle, encoded by DGA1 [YOR245C].
- triglyceride (1-16:0, 2-18:1, 3-18:1) + H2O => H+ + oleate + diglyceride (1-16:0, 2-18:1) in the cytoplasm. TAG lipase (1-16:0, 2-18:1, 3-18:1), lipid particle, encoded by LDH1 [YBR204C] or TGL4 [YKR089C] or TGL3 [YMR313C] or TGL5 [YOR081C].
- palmitoyl-CoA + diglyceride (1-16:1, 2-16:1) => CoA + triglyceride (1-16:1, 2-16:1, 3-16:0) in the cytoplasm. diacylglycerol acyltransferase (1-16:1, 2-16:1, 3-16:0), lipid particle, encoded by DGA1 [YOR245C].
- triglyceride (1-16:1, 2-16:1, 3-16:0) + H2O => H+ + palmitate + diglyceride (1-16:1, 2-16:1) in the cytoplasm. TAG lipase (1-16:1, 2-16:1, 3-16:0), lipid particle, encoded by LDH1 [YBR204C] or TGL4 [YKR089C] or TGL3 [YMR313C] or TGL5 [YOR081C].
- palmitoleoyl-CoA(4-) + diglyceride (1-16:1, 2-16:1) => CoA + triglyceride (1-16:1, 2-16:1, 3-16:1) in the cytoplasm. diacylglycerol acyltransferase (1-16:1, 2-16:1, 3-16:1), lipid particle, encoded by DGA1 [YOR245C].
- triglyceride (1-16:1, 2-16:1, 3-16:1) + H2O => H+ + palmitoleate + diglyceride (1-16:1, 2-16:1) in the cytoplasm. TAG lipase (1-16:1, 2-16:1, 3-16:1), lipid particle, encoded by LDH1 [YBR204C] or TGL4 [YKR089C] or TGL3 [YMR313C] or TGL5 [YOR081C].
- stearoyl-CoA + diglyceride (1-16:1, 2-16:1) => CoA + triglyceride (1-16:1, 2-16:1, 3-18:0) in the cytoplasm. diacylglycerol acyltransferase (1-16:1, 2-16:1, 3-18:0), lipid particle, encoded by DGA1 [YOR245C].
- triglyceride (1-16:1, 2-16:1, 3-18:0) + H2O => H+ + stearate + diglyceride (1-16:1, 2-16:1) in the cytoplasm. TAG lipase (1-16:1, 2-16:1, 3-18:0), lipid particle, encoded by LDH1 [YBR204C] or TGL4 [YKR089C] or TGL3 [YMR313C] or TGL5 [YOR081C].
- oleoyl-CoA + diglyceride (1-16:1, 2-16:1) => CoA + triglyceride (1-16:1, 2-16:1, 3-18:1) in the cytoplasm. diacylglycerol acyltransferase (1-16:1, 2-16:1, 3-18:1), lipid particle, encoded by DGA1 [YOR245C].
- triglyceride (1-16:1, 2-16:1, 3-18:1) + H2O => H+ + oleate + diglyceride (1-16:1, 2-16:1) in the cytoplasm. TAG lipase (1-16:1, 2-16:1, 3-18:1), lipid particle, encoded by LDH1 [YBR204C] or TGL4 [YKR089C] or TGL3 [YMR313C] or TGL5 [YOR081C].
- palmitoyl-CoA + diglyceride (1-16:1, 2-18:1) => CoA + triglyceride (1-16:1, 2-18:1, 3-16:0) in the cytoplasm. diacylglycerol acyltransferase (1-16:1, 2-18:1, 3-16:0), lipid particle, encoded by DGA1 [YOR245C].
- triglyceride (1-16:1, 2-18:1, 3-16:0) + H2O => H+ + palmitate + diglyceride (1-16:1, 2-18:1) in the cytoplasm. TAG lipase (1-16:1, 2-18:1, 3-16:0), lipid particle, encoded by LDH1 [YBR204C] or TGL4 [YKR089C] or TGL3 [YMR313C] or TGL5 [YOR081C].
- palmitoleoyl-CoA(4-) + diglyceride (1-16:1, 2-18:1) => CoA + triglyceride (1-16:1, 2-18:1, 3-16:1) in the cytoplasm. diacylglycerol acyltransferase (1-16:1, 2-18:1, 3-16:1), lipid particle, encoded by DGA1 [YOR245C].
- triglyceride (1-16:1, 2-18:1, 3-16:1) + H2O => H+ + palmitoleate + diglyceride (1-16:1, 2-18:1) in the cytoplasm. TAG lipase (1-16:1, 2-18:1, 3-16:1), lipid particle, encoded by LDH1 [YBR204C] or TGL4 [YKR089C] or TGL3 [YMR313C] or TGL5 [YOR081C].
- stearoyl-CoA + diglyceride (1-16:1, 2-18:1) => CoA + triglyceride (1-16:1, 2-18:1, 3-18:0) in the cytoplasm. diacylglycerol acyltransferase (1-16:1, 2-18:1, 3-18:0), lipid particle, encoded by DGA1 [YOR245C].
- triglyceride (1-16:1, 2-18:1, 3-18:0) + H2O => H+ + stearate + diglyceride (1-16:1, 2-18:1) in the cytoplasm. TAG lipase (1-16:1, 2-18:1, 3-18:0), lipid particle, encoded by LDH1 [YBR204C] or TGL4 [YKR089C] or TGL3 [YMR313C] or TGL5 [YOR081C].
- oleoyl-CoA + diglyceride (1-16:1, 2-18:1) => CoA + triglyceride (1-16:1, 2-18:1, 3-18:1) in the cytoplasm. diacylglycerol acyltransferase (1-16:1, 2-18:1, 3-18:1), lipid particle, encoded by DGA1 [YOR245C].
- triglyceride (1-16:1, 2-18:1, 3-18:1) + H2O => H+ + oleate + diglyceride (1-16:1, 2-18:1) in the cytoplasm. TAG lipase (1-16:1, 2-18:1, 3-18:1), lipid particle, encoded by LDH1 [YBR204C] or TGL4 [YKR089C] or TGL3 [YMR313C] or TGL5 [YOR081C].
- palmitoyl-CoA + diglyceride (1-18:0, 2-16:1) => CoA + triglyceride (1-18:0, 2-16:1, 3-16:0) in the cytoplasm. diacylglycerol acyltransferase (1-18:0, 2-16:1, 3-16:0), lipid particle, encoded by DGA1 [YOR245C].
- triglyceride (1-18:0, 2-16:1, 3-16:0) + H2O => H+ + palmitate + diglyceride (1-18:0, 2-16:1) in the cytoplasm. TAG lipase (1-18:0, 2-16:1, 3-16:0), lipid particle, encoded by LDH1 [YBR204C] or TGL4 [YKR089C] or TGL3 [YMR313C] or TGL5 [YOR081C].
- palmitoleoyl-CoA(4-) + diglyceride (1-18:0, 2-16:1) => CoA + triglyceride (1-18:0, 2-16:1, 3-16:1) in the cytoplasm. diacylglycerol acyltransferase (1-18:0, 2-16:1, 3-16:1), lipid particle, encoded by DGA1 [YOR245C].
- triglyceride (1-18:0, 2-16:1, 3-16:1) + H2O => H+ + palmitoleate + diglyceride (1-18:0, 2-16:1) in the cytoplasm. TAG lipase (1-18:0, 2-16:1, 3-16:1), lipid particle, encoded by LDH1 [YBR204C] or TGL4 [YKR089C] or TGL3 [YMR313C] or TGL5 [YOR081C].
- stearoyl-CoA + diglyceride (1-18:0, 2-16:1) => CoA + triglyceride (1-18:0, 2-16:1, 3-18:0) in the cytoplasm. diacylglycerol acyltransferase (1-18:0, 2-16:1, 3-18:0), lipid particle, encoded by DGA1 [YOR245C].
- triglyceride (1-18:0, 2-16:1, 3-18:0) + H2O => H+ + stearate + diglyceride (1-18:0, 2-16:1) in the cytoplasm. TAG lipase (1-18:0, 2-16:1, 3-18:0), lipid particle, encoded by LDH1 [YBR204C] or TGL4 [YKR089C] or TGL3 [YMR313C] or TGL5 [YOR081C].
- oleoyl-CoA + diglyceride (1-18:0, 2-16:1) => CoA + triglyceride (1-18:0, 2-16:1, 3-18:1) in the cytoplasm. diacylglycerol acyltransferase (1-18:0, 2-16:1, 3-18:1), lipid particle, encoded by DGA1 [YOR245C].
- triglyceride (1-18:0, 2-16:1, 3-18:1) + H2O => H+ + oleate + diglyceride (1-18:0, 2-16:1) in the cytoplasm. TAG lipase (1-18:0, 2-16:1, 3-18:1), lipid particle, encoded by LDH1 [YBR204C] or TGL4 [YKR089C] or TGL3 [YMR313C] or TGL5 [YOR081C].
- palmitoyl-CoA + diglyceride (1-18:0, 2-18:1) => CoA + triglyceride (1-18:0, 2-18:1, 3-16:0) in the cytoplasm. diacylglycerol acyltransferase (1-18:0, 2-18:1, 3-16:0), lipid particle, encoded by DGA1 [YOR245C].
- triglyceride (1-18:0, 2-18:1, 3-16:0) + H2O => H+ + palmitate + diglyceride (1-18:0, 2-18:1) in the cytoplasm. TAG lipase (1-18:0, 2-18:1, 3-16:0), lipid particle, encoded by LDH1 [YBR204C] or TGL4 [YKR089C] or TGL3 [YMR313C] or TGL5 [YOR081C].
- palmitoleoyl-CoA(4-) + diglyceride (1-18:0, 2-18:1) => CoA + triglyceride (1-18:0, 2-18:1, 3-16:1) in the cytoplasm. diacylglycerol acyltransferase (1-18:0, 2-18:1, 3-16:1), lipid particle, encoded by DGA1 [YOR245C].
- triglyceride (1-18:0, 2-18:1, 3-16:1) + H2O => H+ + palmitoleate + diglyceride (1-18:0, 2-18:1) in the cytoplasm. TAG lipase (1-18:0, 2-18:1, 3-16:1), lipid particle, encoded by LDH1 [YBR204C] or TGL4 [YKR089C] or TGL3 [YMR313C] or TGL5 [YOR081C].
- stearoyl-CoA + diglyceride (1-18:0, 2-18:1) => CoA + triglyceride (1-18:0, 2-18:1, 3-18:0) in the cytoplasm. diacylglycerol acyltransferase (1-18:0, 2-18:1, 3-18:0), lipid particle, encoded by DGA1 [YOR245C].
- triglyceride (1-18:0, 2-18:1, 3-18:0) + H2O => H+ + stearate + diglyceride (1-18:0, 2-18:1) in the cytoplasm. TAG lipase (1-18:0, 2-18:1, 3-18:0), lipid particle, encoded by LDH1 [YBR204C] or TGL4 [YKR089C] or TGL3 [YMR313C] or TGL5 [YOR081C].
- oleoyl-CoA + diglyceride (1-18:0, 2-18:1) => CoA + triglyceride (1-18:0, 2-18:1, 3-18:1) in the cytoplasm. diacylglycerol acyltransferase (1-18:0, 2-18:1, 3-18:1), lipid particle, encoded by DGA1 [YOR245C].
- triglyceride (1-18:0, 2-18:1, 3-18:1) + H2O => H+ + oleate + diglyceride (1-18:0, 2-18:1) in the cytoplasm. TAG lipase (1-18:0, 2-18:1, 3-18:1), lipid particle, encoded by LDH1 [YBR204C] or TGL4 [YKR089C] or TGL3 [YMR313C] or TGL5 [YOR081C].
- palmitoyl-CoA + diglyceride (1-18:1, 2-16:1) => CoA + triglyceride (1-18:1, 2-16:1, 3-16:0) in the cytoplasm. diacylglycerol acyltransferase (1-18:1, 2-16:1, 3-16:0), lipid particle, encoded by DGA1 [YOR245C].
- triglyceride (1-18:1, 2-16:1, 3-16:0) + H2O => H+ + palmitate + diglyceride (1-18:1, 2-16:1) in the cytoplasm. TAG lipase (1-18:1, 2-16:1, 3-16:0), lipid particle, encoded by LDH1 [YBR204C] or TGL4 [YKR089C] or TGL3 [YMR313C] or TGL5 [YOR081C].
- palmitoleoyl-CoA(4-) + diglyceride (1-18:1, 2-16:1) => CoA + triglyceride (1-18:1, 2-16:1, 3-16:1) in the cytoplasm. diacylglycerol acyltransferase (1-18:1, 2-16:1, 3-16:1), lipid particle, encoded by DGA1 [YOR245C].
- triglyceride (1-18:1, 2-16:1, 3-16:1) + H2O => H+ + palmitoleate + diglyceride (1-18:1, 2-16:1) in the cytoplasm. TAG lipase (1-18:1, 2-16:1, 3-16:1), lipid particle, encoded by LDH1 [YBR204C] or TGL4 [YKR089C] or TGL3 [YMR313C] or TGL5 [YOR081C].
- stearoyl-CoA + diglyceride (1-18:1, 2-16:1) => CoA + triglyceride (1-18:1, 2-16:1, 3-18:0) in the cytoplasm. diacylglycerol acyltransferase (1-18:1, 2-16:1, 3-18:0), lipid particle, encoded by DGA1 [YOR245C].
- triglyceride (1-18:1, 2-16:1, 3-18:0) + H2O => H+ + stearate + diglyceride (1-18:1, 2-16:1) in the cytoplasm. TAG lipase (1-18:1, 2-16:1, 3-18:0), lipid particle, encoded by LDH1 [YBR204C] or TGL4 [YKR089C] or TGL3 [YMR313C] or TGL5 [YOR081C].
- oleoyl-CoA + diglyceride (1-18:1, 2-16:1) => CoA + triglyceride (1-18:1, 2-16:1, 3-18:1) in the cytoplasm. diacylglycerol acyltransferase (1-18:1, 2-16:1, 3-18:1), lipid particle, encoded by DGA1 [YOR245C].
- triglyceride (1-18:1, 2-16:1, 3-18:1) + H2O => H+ + oleate + diglyceride (1-18:1, 2-16:1) in the cytoplasm. TAG lipase (1-18:1, 2-16:1, 3-18:1), lipid particle, encoded by LDH1 [YBR204C] or TGL4 [YKR089C] or TGL3 [YMR313C] or TGL5 [YOR081C].
- palmitoyl-CoA + diglyceride (1-18:1, 2-18:1) => CoA + triglyceride (1-18:1, 2-18:1, 3-16:0) in the cytoplasm. diacylglycerol acyltransferase (1-18:1, 2-18:1, 3-16:0), lipid particle, encoded by DGA1 [YOR245C].
- triglyceride (1-18:1, 2-18:1, 3-16:0) + H2O => H+ + palmitate + diglyceride (1-18:1, 2-18:1) in the cytoplasm. TAG lipase (1-18:1, 2-18:1, 3-16:0), lipid particle, encoded by LDH1 [YBR204C] or TGL4 [YKR089C] or TGL3 [YMR313C] or TGL5 [YOR081C].
- palmitoleoyl-CoA(4-) + diglyceride (1-18:1, 2-18:1) => CoA + triglyceride (1-18:1, 2-18:1, 3-16:1) in the cytoplasm. diacylglycerol acyltransferase (1-18:1, 2-18:1, 3-16:1), lipid particle, encoded by DGA1 [YOR245C].
- triglyceride (1-18:1, 2-18:1, 3-16:1) + H2O => H+ + palmitoleate + diglyceride (1-18:1, 2-18:1) in the cytoplasm. TAG lipase (1-18:1, 2-18:1, 3-16:1), lipid particle, encoded by LDH1 [YBR204C] or TGL4 [YKR089C] or TGL3 [YMR313C] or TGL5 [YOR081C].
- stearoyl-CoA + diglyceride (1-18:1, 2-18:1) => CoA + triglyceride (1-18:1, 2-18:1, 3-18:0) in the cytoplasm. diacylglycerol acyltransferase (1-18:1, 2-18:1, 3-18:0), lipid particle, encoded by DGA1 [YOR245C].
- triglyceride (1-18:1, 2-18:1, 3-18:0) + H2O => H+ + stearate + diglyceride (1-18:1, 2-18:1) in the cytoplasm. TAG lipase (1-18:1, 2-18:1, 3-18:0), lipid particle, encoded by LDH1 [YBR204C] or TGL4 [YKR089C] or TGL3 [YMR313C] or TGL5 [YOR081C].
- oleoyl-CoA + diglyceride (1-18:1, 2-18:1) => CoA + triglyceride (1-18:1, 2-18:1, 3-18:1) in the cytoplasm. diacylglycerol acyltransferase (1-18:1, 2-18:1, 3-18:1), lipid particle, encoded by DGA1 [YOR245C].
- triglyceride (1-18:1, 2-18:1, 3-18:1) + H2O => H+ + oleate + diglyceride (1-18:1, 2-18:1) in the cytoplasm. TAG lipase (1-18:1, 2-18:1, 3-18:1), lipid particle, encoded by LDH1 [YBR204C] or TGL4 [YKR089C] or TGL3 [YMR313C] or TGL5 [YOR081C].
- H2O + 1,2-diacylglycerol 3-diphosphate (1-16:0, 2-16:1) => phosphatidate (1-16:0, 2-16:1) + phosphate + 2 H+ in the cytoplasm. DGPP phosphatase (1-16:0, 2-16:1), vacuolar membrane, encoded by DPP1 [YDR284C]. model.S(1658,1898) curated (PR #222)
- phosphatidate (1-16:0, 2-16:1) + H+ + ATP <=> ADP + 1,2-diacylglycerol 3-diphosphate (1-16:0, 2-16:1) in the cytoplasm. PA kinase (1-16:0, 2-16:1), vacuolar membrane, no gene assigned. model.S(1658,2942) curated (PR #222)
- H2O + 1,2-diacylglycerol 3-diphosphate (1-16:1, 2-16:1) => phosphate + phosphatidate (1-16:1, 2-16:1) + 2 H+ in the cytoplasm. DGPP phosphatase (1-16:1, 2-16:1), vacuolar membrane, encoded by DPP1 [YDR284C]. model.S(1658,1899) curated (PR #222)
- phosphatidate (1-16:1, 2-16:1) + H+ + ATP <=> ADP + 1,2-diacylglycerol 3-diphosphate (1-16:1, 2-16:1) in the cytoplasm. PA kinase (1-16:1, 2-16:1), vacuolar membrane, no gene assigned. model.S(1658,2943) curated (PR #222)
- H2O + 1,2-diacylglycerol 3-diphosphate (1-18:0, 2-16:1) => phosphate + phosphatidate (1-18:0, 2-16:1) + 2 H+ in the cytoplasm. DGPP phosphatase (1-18:0, 2-16:1), vacuolar membrane, encoded by DPP1 [YDR284C]. model.S(1658,1900) curated (PR #222)
- phosphatidate (1-18:0, 2-16:1) + H+ + ATP <=> ADP + 1,2-diacylglycerol 3-diphosphate (1-18:0, 2-16:1) in the cytoplasm. PA kinase (1-18:0, 2-16:1), vacuolar membrane, no gene assigned. model.S(1658,2944) curated (PR #222)
- H2O + 1,2-diacylglycerol 3-diphosphate (1-18:1, 2-16:1) => phosphate + phosphatidate (1-18:1, 2-16:1) + 2 H+ in the cytoplasm. DGPP phosphatase (1-18:1, 2-16:1), vacuolar membrane, encoded by DPP1 [YDR284C]. model.S(1658,1901) curated (PR #222)
- phosphatidate (1-18:1, 2-16:1) + H+ + ATP <=> ADP + 1,2-diacylglycerol 3-diphosphate (1-18:1, 2-16:1) in the cytoplasm. PA kinase (1-18:1, 2-16:1), vacuolar membrane, no gene assigned. model.S(1658,2945) curated (PR #222)
- H2O + 1,2-diacylglycerol 3-diphosphate (1-16:0, 2-18:1) => phosphate + phosphatidate (1-16:0, 2-18:1) + 2 H+ in the cytoplasm. DGPP phosphatase (1-16:0, 2-18:1), vacuolar membrane, encoded by DPP1 [YDR284C]. model.S(1658,1902) curated (PR #222)
- phosphatidate (1-16:0, 2-18:1) + H+ + ATP <=> ADP + 1,2-diacylglycerol 3-diphosphate (1-16:0, 2-18:1) in the cytoplasm. PA kinase (1-16:0, 2-18:1), vacuolar membrane, no gene assigned. model.S(1658,2946) curated (PR #222)
- H2O + 1,2-diacylglycerol 3-diphosphate (1-16:1, 2-18:1) => phosphate + phosphatidate (1-16:1, 2-18:1) + 2 H+ in the cytoplasm. DGPP phosphatase (1-16:1, 2-18:1), vacuolar membrane, encoded by DPP1 [YDR284C]. model.S(1658,1903) curated (PR #222)
- phosphatidate (1-16:1, 2-18:1) + H+ + ATP <=> ADP + 1,2-diacylglycerol 3-diphosphate (1-16:1, 2-18:1) in the cytoplasm. PA kinase (1-16:1, 2-18:1), vacuolar membrane, no gene assigned. model.S(1658,2947) curated (PR #222)
- H2O + 1,2-diacylglycerol 3-diphosphate (1-18:0, 2-18:1) => phosphate + phosphatidate (1-18:0, 2-18:1) + 2 H+ in the cytoplasm. DGPP phosphatase (1-18:0, 2-18:1), vacuolar membrane, encoded by DPP1 [YDR284C]. model.S(1658,1904) curated (PR #222)
- phosphatidate (1-18:0, 2-18:1) + H+ + ATP <=> ADP + 1,2-diacylglycerol 3-diphosphate (1-18:0, 2-18:1) in the cytoplasm. PA kinase (1-18:0, 2-18:1), vacuolar membrane, no gene assigned. model.S(1658,2948) curated (PR #222)
- H2O + 1,2-diacylglycerol 3-diphosphate (1-18:1, 2-18:1) => phosphate + phosphatidate (1-18:1, 2-18:1) + 2 H+ in the cytoplasm. DGPP phosphatase (1-18:1, 2-18:1), vacuolar membrane, encoded by DPP1 [YDR284C]. model.S(1658,1905) curated (PR #222)
- phosphatidate (1-18:1, 2-18:1) + H+ + ATP <=> ADP + 1,2-diacylglycerol 3-diphosphate (1-18:1, 2-18:1) in the cytoplasm. PA kinase (1-18:1, 2-18:1), vacuolar membrane, no gene assigned. model.S(1658,2949) curated (PR #222)

Genes: YPR1, GRE3, DAK2, DAK1, GCY1, GPP2, GPP1, SCT1, GPT2, ALE1, SLC1, TGL4, TGL5, PAH1, DPP1, ARE1, ARE2, DGA1, PHM8, LDH1, TGL3, ATG15, YJU3, ICT1, LOA1, HFD1